A KEGG organism pathway
Organism: Burkholderia sp. KJ006 (Prokaryotes > Bacteria > Betaproteobacteria > Burkholderia)
Derived from the reference map by orthology, which does not show that the pathway is active here.

Reactions:
* trans,trans-Farnesyl diphosphate => Presqualene diphosphate. 2 trans,trans-Farnesyl diphosphate <=> Diphosphate + Presqualene diphosphate (R00702, EC 2.5.1.21). Catalysed by farnesyl-diphosphate farnesyltransferase: MYA_4392.
* Presqualene diphosphate => Squalene. Presqualene diphosphate + NADPH + H+ <=> Diphosphate + Squalene + NADP+ (R02872, EC 2.5.1.21). Catalysed by farnesyl-diphosphate farnesyltransferase: MYA_4392.
* Squalene <=> Diploptene (R07322, EC 5.4.99.17). Catalysed by squalene-hopene/tetraprenyl-beta-curcumene cyclase: MYA_3465.
* Squalene => Diplopterol. Squalene + H2O <=> Diplopterol (R07323, EC 4.2.1.129). Catalysed by squalene-hopene/tetraprenyl-beta-curcumene cyclase: MYA_3465.

This pathway is Sesquiterpenoid and triterpenoid biosynthesis - Burkholderia sp. KJ006.
KEGG pathway buk00909
Class: Metabolism > Metabolism of terpenoids and polyketides

Sesquiterpenoids (C15 terpenoids) are a group of terpenoids consisting of three isoprene units. They are derive from farnesyl diphosphate (FPP) and can be cyclized to produce various skeletal structures. Sesquiterpenoid biosynthesis begins with the loss of diphosphate from FPP under the action of sesquiterpene synthesis enzymes, generating an allylic cation that is highly susceptible to intramolecular attacks. Cyclization of the farnesyl cation may take place onto either of the remaining double bonds with the result that 6-, 10-, or 11-membered rings may be formed. Many sesquiterpenoids have been isolated from plants, fungi, marine organisms, and Streptomyces species. This map shows a few examples of acyclic and cyclic sesquiterpenoids.
